# Cardiolipin Biosynthesis CL(18:2(9Z,12Z)/16:0/22:5(7Z,10Z,13Z,16Z,19Z)/16:1(9Z)) (SMP0216988)

Organism: Homo sapiens
Category: Metabolite Pathway / Metabolic

## Description
Cardiolipin (CL) is an important component of the inner mitochondrial membrane where it constitutes about 20% of the total lipid composition. It is essential for the optimal function of numerous enzymes that are involved in mitochondrial energy metabolism (Wikipedia). Cardiolipin biosynthesis occurs mainly in the mitochondria, but there also exists an alternative synthesis route for CDP-diacylglycerol that takes place in the endoplasmic reticulum. This second route may supplement this pathway. All membrane-localized enzymes are coloured dark green in the image. First, dihydroxyacetone phosphate (or glycerone phosphate) from glycolysis is used by the cytosolic enzyme glycerol-3-phosphate dehydrogenase [NAD(+)] to synthesize sn-glycerol 3-phosphate. Second, the mitochondrial outer membrane enzyme glycerol-3-phosphate acyltransferase esterifies an acyl-group to the sn-1 position of sn-glycerol 3-phosphate to form 1-acyl-sn-glycerol 3-phosphate (lysophosphatidic acid or LPA). Third, the enzyme 1-acyl-sn-glycerol-3-phosphate acyltransferase converts LPA into phosphatidic acid (PA or 1,2-diacyl-sn-glycerol 3-phosphate) by esterifying an acyl-group to the sn-2 position of the glycerol backbone. PA is then transferred to the inner mitochondrial membrane to continue cardiolipin synthesis. Fourth, magnesium-dependent phosphatidate cytidylyltransferase catalyzes the conversion of PA into CDP-diacylglycerol. Fifth, CDP-diacylglycerol--glycerol-3-phosphate 3-phosphatidyltransferase synthesizes phosphatidylglycerophosphate (PGP). Sixth, phosphatidylglycerophosphatase and protein-tyrosine phosphatase dephosphorylates PGP to form phosphatidylglycerol (PG). Last, cardiolipin synthase catalyzes the synthesis of cardiolipin by transferring a phosphatidyl group from a second CDP-diacylglycerol to PG. It requires a divalent metal cation cofactor.

## References
PMID 16678169, PMID 21173190, PMID 22409430, PMID 18238778, PMID 24549054, PMID 7772607, PMID 14702039, PMID 17974005